AGORA2 Cutibacterium acnes HL063PA2: Folate metabolism
Organism: Cutibacterium acnes HL063PA2
30 reactions and 30 genes.

1. 4-amino-4-deoxychorismate synthase, EC 2.6.1.85
   chorismate + L-glutamine -> 4-amino-4-deoxychorismate + L-glutamate  (cytosol)
   Genes: 765114.3.493_21_22.peg or 765114.3.493_21_22.peg

2. 4-aminobenzoate synthase, EC 4.1.3.38
   4-amino-4-deoxychorismate -> 4-Aminobenzoate + proton + Pyruvate  (cytosol)
   Genes: 765114.3.529.peg

3. dihydropteroate synthase, EC 2.5.1.15
   2-Amino-4-hydroxy-6-hydroxymethyl-7,8-dihydropteridine + 4-Aminobenzoate -> Dihydropteroate + Water  (cytosol)
   Genes: (HMPREF9612_RS06450 or WP_002517047.1) or WP_002516846.1

4. dihydrofolate synthase, EC 6.3.2.12
   ATP + Dihydropteroate + L-glutamate -> ADP + 7,8-Dihydrofolate + proton + hydrogenphosphate  (cytosol)
   Genes: 765114.3.1834_11_19.peg

5. dihydrofolate reductase, EC 1.5.1.3
   7,8-Dihydrofolate + Nicotinamide adenine dinucleotide phosphate <-> Folate + Nicotinamide adenine dinucleotide phosphate - reduced  (cytosol)
   Genes: HMPREF9612_RS04035

6. Dihydrofolate Reductase, EC 1.5.1.3
   7,8-Dihydrofolate + proton + Nicotinamide adenine dinucleotide phosphate - reduced <-> Nicotinamide adenine dinucleotide phosphate + 5,6,7,8-Tetrahydrofolate  (cytosol)
   Genes: 765114.3.1551_12.peg

7. 5-Formyltetrahydrofolate:L-glutamate N-formiminotransferase
   5-formyltetrahydrofolate(2-) + L-glutamate <-> proton + N-Formyl-L-glutamate + 5,6,7,8-Tetrahydrofolate  (cytosol)
   Genes: HMPREF9612_RS0111660 or WP_002517988.1

8. TetrahydrofolateL-glutamate gamma-ligase (ADP-forming), EC 6.3.2.17
   ATP + L-glutamate + 5,6,7,8-Tetrahydrofolate -> ADP + proton + hydrogenphosphate + Tetrahydrofolyl-[Glu](2)  (cytosol)
   Genes: 765114.3.1834_11_19.peg

9. Formate-Tetrahydrofolate Ligase, EC 6.3.2.17
   ATP + Formate + 5,6,7,8-Tetrahydrofolate -> 10-Formyltetrahydrofolate + ADP + hydrogenphosphate  (cytosol)
   Genes: WP_032496461.1 or HMPREF9612_RS07530

10. Folylpolyglutamate Synthetase (10Fthf), EC 6.3.2.17
   10-Formyltetrahydrofolate + ATP + 4 L-glutamate -> 10-formyltetrahydrofolate-[Glu](5) + ADP + 3 Water + proton + hydrogenphosphate  (cytosol)
   Genes: HMPREF9612_RS02745 and HMPREF9612_RS02745

11. formyltetrahydrofolate deformylase, EC 3.5.1.10
   10-Formyltetrahydrofolate + Water -> Formate + proton + 5,6,7,8-Tetrahydrofolate  (cytosol)
   Genes: WP_002516034.1 or HMPREF9612_RS04360

12. Glutamate formiminotransferase (EC 2.1.2.5) @ Glutamate formyltransferase
   5-Formiminotetrahydrofolate + L-glutamate <-> N-Formimidoyl-L-glutamate + proton + 5,6,7,8-Tetrahydrofolate  (cytosol)
   Genes: HMPREF9612_RS0111660 or WP_002517988.1

13. Glycine Cleavage System, EC 2.1.2.10
   Glycine + Nicotinamide adenine dinucleotide + 5,6,7,8-Tetrahydrofolate -> Carbon dioxide + 5,10-Methylenetetrahydrofolate + Nicotinamide adenine dinucleotide - reduced + Ammonium  (cytosol)
   Genes: WP_002515979.1 or HMPREF9612_RS04395

14. methylenetetrahydrofolate reductase NADPH2, EC 1.5.1.20
   5-Methyltetrahydrofolate + Nicotinamide adenine dinucleotide phosphate <-> 2 proton + 5,10-Methylenetetrahydrofolate + Nicotinamide adenine dinucleotide phosphate - reduced  (cytosol)

15. Methylenetetrahydrofolate Dehydrogenase (NADP), EC 1.5.1.5
   5,10-Methylenetetrahydrofolate + Nicotinamide adenine dinucleotide phosphate <-> 5,10-Methenyltetrahydrofolate + Nicotinamide adenine dinucleotide phosphate - reduced  (cytosol)
   Genes: HMPREF9612_RS04375 and HMPREF9612_RS04375

16. aminomethyltransferase
   5-formyltetrahydrofolate(2-) + proton <-> Water + 5,10-Methenyltetrahydrofolate  (cytosol)
   Genes: HMPREF9612_RS04395 or WP_002515979.1

17. Methenyltetrahydrofolate Cyclohydrolase, EC 3.5.4.9
   Water + 5,10-Methenyltetrahydrofolate <-> 10-Formyltetrahydrofolate + proton  (cytosol)
   Genes: (WP_032496461.1 or HMPREF9612_RS07530) or (HMPREF9612_RS04375 and HMPREF9612_RS04375)

18. rxn03005
   N2-Formyl-N1-(5-phospho-D-ribosyl)glycinamide + 2 proton + 5,6,7,8-Tetrahydrofolate <-> N1-(5-Phospho-D-ribosyl)glycinamide + Water + 5,10-Methenyltetrahydrofolate  (cytosol)
   Genes: WP_002515979.1 or HMPREF9612_RS04395

19. dihydropteroate synthase, EC 2.5.1.15
   2-Amino-4-hydroxy-6-hydroxymethyl-7,8-dihydropteridine diphosphate + 4-Aminobenzoate -> Dihydropteroate + Diphosphate  (cytosol)
   Genes: 765114.3.1022.peg

20. alkaline phosphatase (Dihydroneopterin), EC 3.1.3.1
   7,8-dihydroneopterin 3-triphosphate(4-) + 3 Water -> Dihydroneopterin + 2 proton + 3 hydrogenphosphate  (cytosol)
   Genes: WP_002524882.1 or WP_002515785.1 or WP_002515940.1 or WP_002515873.1

21. dihydroneopterin aldolase, EC 4.1.2.25
   Dihydroneopterin -> 2-Amino-4-hydroxy-6-hydroxymethyl-7,8-dihydropteridine + glycolaldehyde  (cytosol)
   Genes: 765114.3.1023_7.peg

22. 2-amino-4-hydroxy-6-hydroxymethyldihydropteridine diphosphokinase, EC 2.7.6.3
   2-Amino-4-hydroxy-6-hydroxymethyl-7,8-dihydropteridine + ATP -> 2-Amino-4-hydroxy-6-hydroxymethyl-7,8-dihydropteridine diphosphate + AMP + proton  (cytosol)
   Genes: 765114.3.1024.peg

23. Meso-diaminopimelate D-dehydrogenase, EC 1.4.1.16
   meso-2,6-Diaminoheptanedioate + Water + Nicotinamide adenine dinucleotide phosphate <-> proton + L-2-Amino-6-oxopimelate + Nicotinamide adenine dinucleotide phosphate - reduced + Ammonium  (cytosol)
   Genes: 765114.3.2277.peg

24. Dihydroneopterin triphosphate pyrophosphatase, EC 3.6.1.-
   7,8-dihydroneopterin 3-triphosphate(4-) + Water -> Dihydroneopterin monophosphate + proton + Diphosphate  (cytosol)

25. Dihydroneopterin monophosphate dephosphorylase, EC 3.6.1.-
   Dihydroneopterin monophosphate + Water -> Dihydroneopterin + hydrogenphosphate  (cytosol)

26. 5-Formethyltetrahydrofolate Cyclo-Ligase, EC 6.3.3.2
   5-formyltetrahydrofolate(2-) + ATP -> ADP + 5,10-Methenyltetrahydrofolate + hydrogenphosphate  (cytosol)
   Genes: (WP_002517401.1 or HMPREF9612_RS05430) or HMPREF9612_RS08285

27. GTP 7, 8-8, 9-Dihydrolase, EC 3.5.4.16
   GTP + Water -> Formamidopyrimidine nucleoside triphosphate  (cytosol)
   Genes: HMPREF9612_RS06475

28. Formamidopyrimidine Nucleoside Triphosphate 7, 8-8, 9-Dihydrolase, EC 3.5.4.16
   Formamidopyrimidine nucleoside triphosphate + Water -> 2,5-Diaminopyrimidine nucleoside triphosphate + Formate + proton  (cytosol)
   Genes: HMPREF9612_RS06475

29. GTP 7, 8-8, 9-Dihydrolase, EC 3.5.4.16
   2,5-Diaminopyrimidine nucleoside triphosphate -> 2,5-Diamino-6-(5-triphosphoryl-3,4-trihydroxy-2-oxopentyl)- amino-4-oxopyrimidine  (cytosol)
   Genes: HMPREF9612_RS06475

30. 2-Amino-4-Hydroxy-6- (Erythro-1, 2, 3-Trihydroxypropyl) Dihydropteridine Triphosphate 7, 8-8, 9-Dihydrolase, EC 3.5.4.16
   7,8-dihydroneopterin 3-triphosphate(4-) + Water -> 2,5-Diamino-6-(5-triphosphoryl-3,4-trihydroxy-2-oxopentyl)- amino-4-oxopyrimidine  (cytosol)
   Genes: HMPREF9612_RS06475